B_thetaiotaomicron_VPI5482 (cumbof/muODE): UDP-N-acetylmuramoyl-pentapeptide biosynthesis III (meso-diaminopimelate containing)
Organism: an organism or community that the file does not name
8 reactions and 6 genes.

reaction | equation | compartment | EC | gene rule | PMID
rxn00461_c0: Phosphoenolpyruvate:UDP-N-acetyl-D-glucosamine 1-carboxyvinyl-transferase | Phosphoenolpyruvate + UDP-N-acetylglucosamine -> Phosphate + UDP-N-acetylglucosamine enolpyruvate | cytosol | 2.5.1.7 | NC_004663_1_2058 | -
rxn02284_c0: UDP-N-acetylmuramate:NADP+ oxidoreductase | H+ + NADH + UDP-N-acetylglucosamine enolpyruvate -> NAD + UDP-MurNAc | cytosol | 1.3.1.98 | NC_004663_1_1404 | -
rxn02286_c0: UDP-N-acetylmuramate:L-alanine ligase (ADP-forming) | ATP + L-Alanine + UDP-MurNAc -> H+ + ADP + Phosphate + UDP-N-acetylmuramoyl-L-alanine | cytosol | 6.3.2.8 | NC_004663_1_3534 | -
rxn02285_c0: UDP-N-acetylmuramate:NADP+ oxidoreductase | H+ + NADPH + UDP-N-acetylglucosamine enolpyruvate -> NADP + UDP-MurNAc | cytosol | 1.3.1.98 | NC_004663_1_1404 | -
rxn00851_c0: D-AlanineD-Alanine ligase (ADP-forming) | ATP + 2 D-Alanine -> H+ + ADP + Phosphate + Ala-Ala | cytosol | 6.3.2.4 | NC_004663_1_3806 | -
rxn03140_c0: UDP-N-acetylmuramoyl-L-alanyl-D-glutamyl-L-lysine:alanyl-D-alanine ligase (ADP-forming) | ATP + Ala-Ala + UDP-N-acetylmuramoyl-L-alanyl-D-glutamyl-L-lysine -> H+ + ADP + Phosphate + UDP-N-acetylmuramoyl-L-alanyl-D-glutamyl-L-lysyl-D-alanyl-D-alanine | cytosol | 6.3.2.10 | NC_004663_1_3737 | -
rxn03164_c0: UDP-N-acetylmuramoyl-L-alanyl-D-glutamyl-meso-2,6-diaminoheptanedioate:D-alanyl-D-alanine ligase(ADP-forming) | ATP + Ala-Ala + UDP-N-acetylmuramoyl-L-alanyl-D-gamma-glutamyl-meso-2-6-diaminopimelate -> H+ + ADP + Phosphate + UDP-N-acetylmuramoyl-L-alanyl-D-glutamyl-6-carboxy-L-lysyl-D-alanyl- D-alanine | cytosol | 6.3.2.10 | NC_004663_1_3737 | -
rxn02011_c0: UDP-N-acetylmuramoyl-L-alanyl-D-glutamate:(L)-meso-2,6-diaminoheptanedioate gamma-ligase (ADP-forming) | ATP + meso-2,6-Diaminopimelate + UDP-N-acetylmuramoyl-L-alanyl-D-glutamate -> H+ + ADP + Phosphate + UDP-N-acetylmuramoyl-L-alanyl-D-gamma-glutamyl-meso-2-6-diaminopimelate | cytosol | 6.3.2.13 | NC_004663_1_3541 | -

Genes: NC_004663_1_2058, NC_004663_1_3806, NC_004663_1_3541, NC_004663_1_1404, NC_004663_1_3534, NC_004663_1_3737